SRR9205972.asm1 (Gibbons-Lab/2021_microbiome_course_data): Alternate Carbon and Nitrogen source, D Amino acids Metabolism
Organism: an organism or community that the file does not name
3 reactions and 1 gene.
The model file names no subsystems; reactions are grouped by the subsystem or pathway that their identifiers have in BiGG, VMH, KEGG or MetaCyc, so a group may be only a fragment of its pathway.

- L-Cysteine <-> D-Cysteine in the cytosol. Cysteine racemase, encoded by k141_71_40.
- L-Methionine <-> D-Methionine in the cytosol. Methionine racemase, encoded by k141_71_40.
- FAD + H2O + D-Methionine -> 2-keto-4-methylthiobutyrate + FADH2 + Ammonium in the cytosol. D Amino acid dehydrogenase  D met, no gene assigned.